Aminoacyl-tRNA biosynthesis in Streptococcus pyogenes M1 476
Subsystem of 1207470.4 (emmamglass/Bacterial_Pathogens_GENRE_Database), a genome-scale metabolic model of Streptococcus pyogenes M1 476. It holds 21 reactions and 33 genes.
The model file names no subsystems; reactions are grouped by the subsystem or pathway that their identifiers have in BiGG, VMH, KEGG or MetaCyc, so a group may be only a fragment of its pathway.
The model names genes by KEGG entries, such as sng:SNE_A16900. These are probably homologs, not this organism's own genes.

reaction | equation | compartment | EC | gene rule | PMID
L-Lysine:tRNALys ligase (AMP-forming) | L-Lysine + tRNA(Lys) + ATP <=> L-Lysyl-tRNA + PPi + AMP | cytosol | 6.1.1.6 | sng:SNE_A16900 or ahk:NCTC10172_01115 or spy:SPy_0595 | -
L-Serine:tRNA(Ser) ligase (AMP-forming) | tRNA(Ser) + ATP + L-Serine <=> L-Seryl-tRNA(Ser) + PPi + AMP + 2 H+ | cytosol | 6.1.1.11 | spy:SPy_1742 | -
Alanine---Trna Ligase | tRNA(Ala) + ATP + L-Alanine <=> L-Alanyl-tRNA + PPi + AMP + H+ | cytosol | 6.1.1.7 | spy:SPy_1389 | -
L-Valine:tRNAVal ligase (AMP-forming) | L-Valine + tRNA(Val) + ATP <=> L-Valyl-tRNA(Val) + PPi + AMP + H+ | cytosol | 6.1.1.9 | spy:SPy_1568 | -
L-Proline:tRNA(Pro) ligase (AMP-forming) | tRNA(Pro) + ATP + L-Proline <=> L-Prolyl-tRNA(Pro) + PPi + AMP + 2 H+ | cytosol | 6.1.1.15 | spy:SPy_1962 | -
L-Tryptophan -tRNA(Trp) ligase (AMP-forming) | L-Tryptophan + tRNA(Trp) + ATP <=> L-Tryptophanyl-tRNA(Trp) + PPi + AMP + H+ | cytosol | 6.1.1.2 | spy:SPy_2207 | -
L-Leucine:tRNA(Leu) ligase (AMP-forming) | L-Leucine + tRNA(Leu) + ATP <=> L-Leucyl-tRNA + PPi + AMP + H+ | cytosol | 6.1.1.4 | spym:M1GAS476_0187 | -
L-Threonine:tRNA(Thr) ligase (AMP-forming) | L-Threonine + tRNA(Thr) + ATP <=> L-Threonyl-tRNA(Thr) + PPi + AMP + 2 H+ | cytosol | 6.1.1.3 | spy:SPy_0517 | -
Isoleucyl-tRNA synthetase | L-Isoleucine + tRNA(Ile) + ATP <=> L-Isoleucyl-tRNA(Ile) + PPi + AMP + H+ | cytosol | 6.1.1.5 | spz:M5005_Spy1243 or gxl:H845_2502 | -
L-Cysteine:tRNA(Cys) ligase (AMP-forming) | tRNA(Cys) + ATP + L-Cysteine <=> L-Cysteinyl-tRNA(Cys) + PPi + AMP + H+ | cytosol | 6.1.1.16 | mpu:MYPU_1770 or spy:SPy_1941 | -
L-Phenylalanine:tRNA(Ala) ligase (AMP-forming) | tRNA(Phe) + ATP + L-Phenylalanine <=> L-Phenylalanyl-tRNA(Phe) + PPi + AMP + H+ | cytosol | 6.1.1.20 | spz:M5005_Spy0588 or spy:SPy_0768 or spsy:AZE41_08045 | -
Asparaginyl-Trna Synthetase, Miotchondrial | tRNA(Asn) + ATP + L-Asparagine <=> Asn-tRNA(Asn) + PPi + AMP + H+ | cytosol | 6.1.1.22 | spya:A20_0507 or spy:SPy_0651 | -
Asp-tRNA(Asn):L-glutamine amido-ligase (ADP-forming) | ADP + Phosphate + L-Glutamate + 2 H+ + Asn-tRNA(Asn) <=> Asp-tRNA(Asn) + H2O + ATP + L-Glutamine | cytosol | 6.3.5.6 | spz:M5005_Spy1507 or spy:SPy_1770 or spy:SPy_1772 | -
Glu-Trna(Gln):L-Glutamine Amido-Ligase(Adp-Forming) | H2O + ATP + L-Glutamine + Glu-tRNA(Gln) <=> Gln-tRNA(Gln) + ADP + Phosphate + L-Glutamate + H+ | cytosol | 6.3.5.7 | spz:M5005_Spy1507 or spy:SPy_1770 or spy:SPy_1772 | -
Glutamate-Trna Ligase (Glutamyl-Trna Synthetase) (Glurs), Putative | tRNA(Gln) + ATP + L-Glutamate <=> Glu-tRNA(Gln) + PPi + AMP | cytosol | 6.1.1.24 | spy:SPy_0239 | -
Glycine:tRNA(Gly) ligase (AMP-forming) | tRNA(Gly) + ATP + Glycine <=> Glycyl-tRNA(Gly) + PPi + AMP + H+ | cytosol | 6.1.1.14 | spy:SPy_1689 or spy:SPy_1688 | -
Histidyl-tRNA synthetase | L-Histidine + tRNA(His) + ATP <=> L-Histidyl-tRNA(His) + PPi + AMP + H+ | cytosol | 6.1.1.21 | spz:M5005_Spy0466 or spy:SPy_2157 or stg:MGAS15252_0494 | -
L-Methionine:tRNAMet ligase (AMP-forming) | tRNA(Met) + ATP + L-Methionine <=> PPi + AMP + H+ + L-Methionyl-tRNA | cytosol | 6.1.1.10 | spy:SPy_0422 | -
L-Tyrosine:tRNA(Tyr) ligase (AMP-forming) | tRNA(Tyr) + ATP + L-Tyrosine <=> L-Tyrosyl-tRNA(Tyr) + PPi + AMP + H+ | cytosol | 6.1.1.1 | spy:SPy_0096 or mbc:MYB_02065 | -
Aspartyl-tRNA synthetase | tRNA(Asp) + ATP + L-Aspartate <=> L-Aspartyl-tRNA(Asp) + PPi + AMP + H+ | cytosol | 6.1.1.12, 6.1.1.23 | spz:M5005_Spy1813 | -
Arginyl-tRNA synthetase | tRNA(Arg) + ATP + L-Arginine <=> L-Arginyl-tRNA + PPi + AMP + H+ | cytosol | 6.1.1.19 | spy:SPy_2151 | -